One subsystem of NT5051 (franciscozorrilla/melanie_screen_GEMs), a genome-scale metabolic model of an organism or community that the file does not name: 20 reactions and 7 genes.
The model file names no subsystems; reactions are grouped by the subsystem or pathway that their identifiers have in BiGG, VMH, KEGG or MetaCyc, so a group may be only a fragment of its pathway.

1. Acetyl-CoA carboxylase, EC 6.4.1.2
   Acetyl-CoA + ATP + Bicarbonate => ADP + H+ + Malonyl-CoA + Phosphate  (cytosol)
   Genes: NZ_JAHOKL010000001_1_258

2. Malonyl-CoA-ACP transacylase, EC 2.3.1.86
   Acyl carrier protein + Malonyl-CoA <=> CoA + Malonyl-[acyl-carrier protein]  (cytosol)
   Genes: NZ_JAHOKL010000002_1_338 or NZ_JAHOKL010000010_1_58 or (NZ_JAHOKL010000002_1_338 and NZ_JAHOKL010000010_1_58)

3. Fatty acid biosynthesis (n-C12:0)
   Acetoacetyl-ACP + 14 H+ + 4 Malonyl-[acyl-carrier protein] + 10 NADPH => 4 Acyl carrier protein + 4 CO2 + Dodecanoyl-ACP (n-C12:0ACP) + 5 H2O + 10 NADP+  (cytosol)
   Genes: NZ_JAHOKL010000002_1_339

4. Acetyl-CoA ACP transacylase, EC 2.3.1.86
   Acyl carrier protein + Acetyl-CoA <=> Acetyl-ACP + CoA  (cytosol)
   Genes: NZ_JAHOKL010000002_1_338 or NZ_JAHOKL010000002_1_339 or NZ_JAHOKL010000014_1_68

5. Beta-ketoacyl-ACP synthase, EC 2.3.1.86
   Acetyl-ACP + H+ + Malonyl-[acyl-carrier protein] => Acyl carrier protein + Acetoacetyl-ACP + CO2  (cytosol)
   Genes: NZ_JAHOKL010000002_1_339 or NZ_JAHOKL010000014_1_68 or (NZ_JAHOKL010000002_1_339 and NZ_JAHOKL010000014_1_68)

6. Fatty acid biosynthesis (n-C14:0)
   Acetoacetyl-ACP + 17 H+ + 5 Malonyl-[acyl-carrier protein] + 12 NADPH => 5 Acyl carrier protein + 5 CO2 + 6 H2O + Myristoyl-ACP (n-C14:0ACP) + 12 NADP+  (cytosol)
   Genes: NZ_JAHOKL010000002_1_339

7. Fatty acid biosynthesis (n-C16:0)
   Acetoacetyl-ACP + 20 H+ + 6 Malonyl-[acyl-carrier protein] + 14 NADPH => 6 Acyl carrier protein + 6 CO2 + 7 H2O + 14 NADP+ + Palmitoyl-ACP (n-C16:0ACP)  (cytosol)
   Genes: NZ_JAHOKL010000002_1_339

8. Fatty acid biosynthesis (n-C18:1)
   Acetoacetyl-ACP + 22 H+ + 7 Malonyl-[acyl-carrier protein] + 15 NADPH => 7 Acyl carrier protein + 7 CO2 + 8 H2O + 15 NADP+ + Cis-octadec-11-enoyl-[acyl-carrier protein] (n-C18:1)  (cytosol)
   Genes: NZ_JAHOKL010000002_1_339

9. 3-hydroxy-myristoyl-ACP synthesis
   Dodecanoyl-ACP (n-C12:0ACP) + 2 H+ + Malonyl-[acyl-carrier protein] + NADPH => (R)-3-Hydroxytetradecanoyl-[acyl-carrier protein] + Acyl carrier protein + CO2 + NADP+  (cytosol)
   Genes: NZ_JAHOKL010000002_1_339 or (NZ_JAHOKL010000002_1_339 and NZ_JAHOKL010000014_1_68) or (NZ_JAHOKL010000002_1_339 and NZ_JAHOKL010000008_1_41 and NZ_JAHOKL010000014_1_68)

10. Beta-ketoacyl-ACP synthase (2), EC 2.3.1.180
   Acetyl-CoA + H+ + Malonyl-[acyl-carrier protein] => Acetoacetyl-ACP + CO2 + CoA  (cytosol)
   Genes: NZ_JAHOKL010000002_1_339 or NZ_JAHOKL010000014_1_68 or (NZ_JAHOKL010000002_1_339 and NZ_JAHOKL010000014_1_68)

11. Malonyl-ACP decarboxylase, EC 4.1.1.87
   H+ + Malonyl-[acyl-carrier protein] => Acetyl-ACP + CO2  (cytosol)
   Genes: NZ_JAHOKL010000002_1_339 or NZ_JAHOKL010000014_1_68

12. Acyl-CoA dehydrogenase (butanoyl-CoA), EC 1.3.99.3
   Butanoyl-CoA + FAD <=> Crotonoyl-CoA + FADH2  (cytosol)
   Genes: NZ_JAHOKL010000012_1_55

13. Acyl-CoA dehydrogenase (hexanoyl-CoA), EC 1.3.99.3
   FAD + Hexanoyl-CoA (n-C6:0CoA) <=> FADH2 + Trans-Hex-2-enoyl-CoA  (cytosol)
   Genes: NZ_JAHOKL010000012_1_55

14. Acyl-CoA dehydrogenase (octanoyl-CoA), EC 1.3.99.3
   FAD + Octanoyl-CoA (n-C8:0CoA) <=> FADH2 + Trans-Oct-2-enoyl-CoA  (cytosol)
   Genes: NZ_JAHOKL010000012_1_55

15. 3-hydroxyacyl-CoA dehydratase (3-hydroxyoctanoyl-CoA), EC 4.2.1.74
   (S)-3-Hydroxyoctanoyl-CoA <=> H2O + Trans-Oct-2-enoyl-CoA  (cytosol)

16. Acyl-CoA dehydrogenase (decanoyl-CoA), EC 1.3.99.3
   Decanoyl-CoA (n-C10:0CoA) + FAD <=> Trans-Dec-2-enoyl-CoA + FADH2  (cytosol)
   Genes: NZ_JAHOKL010000012_1_55

17. Acyl-CoA dehydrogenase (tetradecanoyl-CoA), EC 1.3.99.3
   FAD + Tetradecanoyl-CoA (n-C14:0CoA) <=> FADH2 + Trans-Tetradec-2-enoyl-CoA  (cytosol)
   Genes: NZ_JAHOKL010000012_1_55

18. Acyl-CoA dehydrogenase (hexadecanoyl-CoA), EC 1.3.99.3
   FAD + Palmitoyl-CoA (n-C16:0CoA) <=> FADH2 + Trans-Hexadec-2-enoyl-CoA  (cytosol)
   Genes: NZ_JAHOKL010000012_1_55

19. 3-cis-2-trans-enoyl-CoA isomerase, EC 5.3.3.8
   Hexadecenoyl-CoA (n-C16:1CoA) <=> Trans-Hexadec-2-enoyl-CoA  (cytosol)

20. Acyl-CoA dehydrogenase (octadecanoyl-CoA)
   FAD + Stearoyl-CoA (n-C18:0CoA) <=> FADH2 + Trans-Octadec-2-enoyl-CoA  (cytosol)
   Genes: NZ_JAHOKL010000012_1_55

Genes: NZ_JAHOKL010000001_1_258, NZ_JAHOKL010000012_1_55, NZ_JAHOKL010000002_1_338, NZ_JAHOKL010000002_1_339, NZ_JAHOKL010000014_1_68, NZ_JAHOKL010000008_1_41, NZ_JAHOKL010000010_1_58

Subsystem: Membrane Lipid Metabolism